lipid IVA biosynthesis in an organism or community that the file does not name
Subsystem of BO (cumbof/muODE), a genome-scale metabolic model of an organism or community that the file does not name. It holds 7 reactions and 6 genes.

reaction | equation | compartment | EC | gene rule | PMID
(R)-3-Hydroxytetradecanoly-[acyl-carrier-protein]:UDP-N-acetyl-glucosamine 3-O-(3-hydroxytetradecanoyl)transferase | UDP-N-acetylglucosamine + HMA → UDP-3-O-(beta-hydroxymyristoyl)-N-acetylglucosamine + ACP | cytosol | 2.3.1.129 | CP012938_1_4412 | -
UDP-3-O-[(3R)-3-hydroxymyristoyl]-N-acetylglucosamine amidohydrolase | H2O + UDP-3-O-(beta-hydroxymyristoyl)-N-acetylglucosamine ⇌ Acetate + UDP-3-O-(beta-hydroxymyristoyl)-D-glucosamine | cytosol | 3.5.1.108 | CP012938_1_4413 | -
(3R)-3-hydroxymyristoyl-[acyl-carrier protein]:UDP-3-O-[(3R)-3-hydroxymyristoyl]-alpha-D-glucosamine N-acetyltransferase | UDP-3-O-(beta-hydroxymyristoyl)-D-glucosamine + HMA → H+ + UDP-2,3-bis(3-hydroxytetradecanoyl)glucosamine + ACP | cytosol | 2.3.1.191 | CP012938_1_4414 | -
UDP-2,3-bis[(3R)-3-hydroxymyristoyl]-alpha-D-glucosamine 2,3-bis[(3R)-3-hydroxymyristoyl]-beta-D-glucosaminyl 1-phosphate phosphohydrolase | H2O + UDP-2,3-bis(3-hydroxytetradecanoyl)glucosamine → 2 H+ + UMP + Lipid X | cytosol | 3.6.1.54 | CP012938_1_3739 | -
UDP-2,3-bis(3-hydroxytetradecanoyl)glucosamine:2,3-bis-(3-hydroxytetradecanoyl)-alpha-D-glucosaminyl-1-phosphate 2,3-bis(3-hydroxytetradecanoyl)-glucosaminyltransferase | UDP-2,3-bis(3-hydroxytetradecanoyl)glucosamine + Lipid X ⇌ UDP + Lipid A disaccharide | cytosol | 2.4.1.182 | CP012938_1_4214 | -
ATP:2,3,2',3'-tetrakis(3-hydroxytetradecanoyl)-D-glucosaminyl-beta-D-1,6-glucosaminyl-alpha-phosphate 4-O'-phosphotransferase | ATP + Lipid A disaccharide → H+ + ADP + Lipid IV(A) | cytosol | 2.7.1.130 | CP012938_1_2406 | -
rxn13771 | 2 H+ + O2 + 2 NADH → 2 H2O + 2 NAD | cytosol | 3.6.1.54 | CP012938_1_3739 | -

Genes: CP012938_1_3739, CP012938_1_4413, CP012938_1_4214, CP012938_1_2406, CP012938_1_4414, CP012938_1_4412